. (ModelSEED/MicrobiomeNotebooks): Porphyrin and chlorophyll metabolism
Organism: [Clostridium] nexile DSM 1787
9 reactions and 2 genes.
The model file names no subsystems; reactions are grouped by the subsystem or pathway that their identifiers have in BiGG, VMH, KEGG or MetaCyc, so a group may be only a fragment of its pathway.

reaction | equation | compartment | EC | gene rule | PMID
ATP:cob(I)yrinic acid-a,c-diamide Cobeta-adenosyltransferase | ATP + H+ + Cob(I)yrinate diamide => Triphosphate + Adenosyl cobyrinate diamide | cytosol | 2.5.1.17 | IDEEIE_00165 | -
ATP:cob(I)alamin Co-beta-adenosyltransferase | ATP + Cbl <=> Calomide + Triphosphate | cytosol | 2.5.1.17 | IDEEIE_00165 | -
S-Adenosyl-L-methionine:uroporphyrin-III C-methyltransferase | NAD + Precorrin 2 <=> NADH + 2 H+ + Sirohydrochlorin | cytosol | 1.3.1.76 | IDEEIE_12560 | -
ATP:cobinamide Cobeta-adenosyltransferase | ATP + H+ + Cobinamide => Triphosphate + Adenosyl cobinamide | cytosol | 2.5.1.17 | IDEEIE_00165 | -
Adenosyl cobinamide kinase | ATP + Adenosyl cobinamide => Adenosyl cobinamide phosphate + ADP + H+ | cytosol | 2.7.1.156 | - | -
Adenosyl cobinamide phosphate guanyltransferase | GTP + Adenosyl cobinamide phosphate => Adenosylcobinamide-GDP + PPi + H+ | cytosol | 2.7.7.62 | - | -
Adenosylcobalamin 5'-phosphate synthase | alpha-Ribazole + Adenosylcobinamide-GDP => H+ + GMP + Calomide | cytosol | 2.7.8.26 | - | -
Nicotinate-nucleotide:dimethylbenzimidazole phospho-D-ribosyltransferase | Nicotinate ribonucleotide + Dimethylbenzimidazole => H+ + Niacin + alpha-Ribazole 5'-phosphate | cytosol | 2.4.2.21 | - | -
alpha-ribazole 5-phosphate phosphatase | alpha-Ribazole 5'-phosphate + H2O => alpha-Ribazole + Phosphate | cytosol | 3.1.3.73 | - | -